Folate metabolism in Streptococcus agalactiae MRI Z1 215
Subsystem of AGORA2 Streptococcus agalactiae MRI Z1 215, a genome-scale metabolic model of Streptococcus agalactiae MRI Z1 215, version 2.01. It holds 29 reactions and 28 genes.

reaction | equation | compartment | EC | gene rule | PMID
4-amino-4-deoxychorismate synthase | chorismate + L-glutamine => 4-amino-4-deoxychorismate + L-glutamate | cytosol | 2.6.1.85 | 1154878.3.1182_22.peg or 1154878.3.1498_21.peg | -
4-aminobenzoate synthase | 4-amino-4-deoxychorismate => 4-Aminobenzoate + H+ + Pyruvate | cytosol | 4.1.3.38 | 1154878.3.1182_22.peg | -
dihydropteroate synthase | 2-Amino-4-hydroxy-6-hydroxymethyl-7,8-dihydropteridine + 4-Aminobenzoate => Dihydropteroate + H2O | cytosol | 2.5.1.15 | (WP_000690155.1 or SAG0163_RS118995) or aroA | -
dihydrofolate synthase | ATP + Dihydropteroate + L-glutamate => ADP + 7,8-Dihydrofolate + H+ + phosphate | cytosol | 6.3.2.12 | 1154878.3.507_11_19.peg | -
dihydrofolate reductase | 7,8-Dihydrofolate + NADP+ <=> Folate + NADPH | cytosol | 1.5.1.3 | QOR44_RS06445 or SAG0163_RS114760 or WP_000358405.1 | -
Dihydrofolate Reductase | 7,8-Dihydrofolate + H+ + NADPH <=> NADP+ + 5,6,7,8-Tetrahydrofolate | cytosol | 1.5.1.3 | 1154878.3.1387_12.peg | -
5-Formyltetrahydrofolate:L-glutamate N-formiminotransferase | 5-formyltetrahydrofolate(2-) + L-glutamate <=> H+ + N-Formyl-L-glutamate + 5,6,7,8-Tetrahydrofolate | cytosol | - | SAG0163_RS117980 or fmt | -
TetrahydrofolateL-glutamate gamma-ligase (ADP-forming) | ATP + L-glutamate + 5,6,7,8-Tetrahydrofolate => ADP + H+ + phosphate + Tetrahydrofolyl-[Glu](2) | cytosol | 6.3.2.17 | 1154878.3.507_11_19.peg | -
Formate-Tetrahydrofolate Ligase | ATP + Formate + 5,6,7,8-Tetrahydrofolate => 10-Formyltetrahydrofolate + ADP + phosphate | cytosol | 6.3.2.17 | SAG0163_RS114640 or WP_000845314.1 | -
Folylpolyglutamate Synthetase (10Fthf) | 10-Formyltetrahydrofolate + ATP + 4 L-glutamate => 10-formyltetrahydrofolate-[Glu](5) + ADP + 3 H2O + H+ + phosphate | cytosol | 6.3.2.17 | (WP_000222117.1 or SAG0163_RS118985) and SAG0163_RS118985 | -
Methenyltetrahydrofolate Cyclohydrolase | H2O + 5,10-Methenyltetrahydrofolate <=> 10-Formyltetrahydrofolate + H+ | cytosol | 3.5.4.9 | (SAG0163_RS114640 or WP_000845314.1) or (SAG0163_RS114115 and SAG0163_RS114115) | -
Glutamate formiminotransferase (EC 2.1.2.5) @ Glutamate formyltransferase | 5-Formiminotetrahydrofolate + L-glutamate <=> N-Formimidoyl-L-glutamate + H+ + 5,6,7,8-Tetrahydrofolate | cytosol | 2.1.2.5 | SAG0163_RS117980 or fmt | -
Glycine Cleavage System | Glycine + NAD+ + 5,6,7,8-Tetrahydrofolate => CO2 + 5,10-Methylenetetrahydrofolate + NADH + Ammonium | cytosol | 2.1.2.10 | SAG0163_RS119880 or WP_000685109.1 | -
methylenetetrahydrofolate reductase NADPH2 | 5-Methyltetrahydrofolate + NADP+ <=> 2 H+ + 5,10-Methylenetetrahydrofolate + NADPH | cytosol | 1.5.1.20 | SAG0163_RS112195 | -
Methylenetetrahydrofolate Dehydrogenase (NADP) | 5,10-Methylenetetrahydrofolate + NADP+ <=> 5,10-Methenyltetrahydrofolate + NADPH | cytosol | 1.5.1.5 | SAG0163_RS114115 and SAG0163_RS114115 | -
aminomethyltransferase | 5-formyltetrahydrofolate(2-) + H+ <=> H2O + 5,10-Methenyltetrahydrofolate | cytosol | - | SAG0163_RS119880 or WP_000685109.1 | -
rxn03005 | N2-Formyl-N1-(5-phospho-D-ribosyl)glycinamide + 2 H+ + 5,6,7,8-Tetrahydrofolate <=> N1-(5-Phospho-D-ribosyl)glycinamide + H2O + 5,10-Methenyltetrahydrofolate | cytosol | - | WP_000685109.1 or SAG0163_RS119880 | -
dihydropteroate synthase | 2-Amino-4-hydroxy-6-hydroxymethyl-7,8-dihydropteridine diphosphate + 4-Aminobenzoate => Dihydropteroate + Diphosphate | cytosol | 2.5.1.15 | 1154878.3.505.peg | -
alkaline phosphatase (Dihydroneopterin) | 7,8-dihydroneopterin 3-triphosphate(4-) + 3 H2O => Dihydroneopterin + 2 H+ + 3 phosphate | cytosol | 3.1.3.1 | QOR44_RS06790 | -
dihydroneopterin aldolase | Dihydroneopterin => 2-Amino-4-hydroxy-6-hydroxymethyl-7,8-dihydropteridine + glycolaldehyde | cytosol | 4.1.2.25 | 1154878.3.504_7.peg | -
2-amino-4-hydroxy-6-hydroxymethyldihydropteridine diphosphokinase | 2-Amino-4-hydroxy-6-hydroxymethyl-7,8-dihydropteridine + ATP => 2-Amino-4-hydroxy-6-hydroxymethyl-7,8-dihydropteridine diphosphate + AMP + H+ | cytosol | 2.7.6.3 | 1154878.3.503.peg | -
Meso-diaminopimelate D-dehydrogenase | meso-2,6-Diaminoheptanedioate + H2O + NADP+ <=> H+ + L-2-Amino-6-oxopimelate + NADPH + Ammonium | cytosol | 1.4.1.16 | WP_000200442.1 | -
Dihydroneopterin triphosphate pyrophosphatase | 7,8-dihydroneopterin 3-triphosphate(4-) + H2O => Dihydroneopterin monophosphate + H+ + Diphosphate | cytosol | 3.6.1.- | - | -
Dihydroneopterin monophosphate dephosphorylase | Dihydroneopterin monophosphate + H2O => Dihydroneopterin + phosphate | cytosol | 3.6.1.- | - | -
5-Formethyltetrahydrofolate Cyclo-Ligase | 5-formyltetrahydrofolate(2-) + ATP => ADP + 5,10-Methenyltetrahydrofolate + phosphate | cytosol | 6.3.3.2 | QOR44_RS02240 or SAG0163_RS119495 | -
GTP 7, 8-8, 9-Dihydrolase | GTP + H2O => Formamidopyrimidine nucleoside triphosphate | cytosol | 3.5.4.16 | SAG0163_RS118990 | -
Formamidopyrimidine Nucleoside Triphosphate 7, 8-8, 9-Dihydrolase | Formamidopyrimidine nucleoside triphosphate + H2O => 2,5-Diaminopyrimidine nucleoside triphosphate + Formate + H+ | cytosol | 3.5.4.16 | SAG0163_RS118990 | -
GTP 7, 8-8, 9-Dihydrolase | 2,5-Diaminopyrimidine nucleoside triphosphate => 2,5-Diamino-6-(5-triphosphoryl-3,4-trihydroxy-2-oxopentyl)- amino-4-oxopyrimidine | cytosol | 3.5.4.16 | SAG0163_RS118990 | -
2-Amino-4-Hydroxy-6- (Erythro-1, 2, 3-Trihydroxypropyl) Dihydropteridine Triphosphate 7, 8-8, 9-Dihydrolase | 7,8-dihydroneopterin 3-triphosphate(4-) + H2O => 2,5-Diamino-6-(5-triphosphoryl-3,4-trihydroxy-2-oxopentyl)- amino-4-oxopyrimidine | cytosol | 3.5.4.16 | SAG0163_RS118990 | -